Sphingolipid metabolism in an organism or community that the file does not name
Subsystem of 355277.4.JB197 (O2U/Lepto-Gluc-Metab), a genome-scale metabolic model of an organism or community that the file does not name. It holds 4 reactions and 8 genes.
The model file names no subsystems; reactions are grouped by the subsystem or pathway that their identifiers have in BiGG, VMH, KEGG or MetaCyc, so a group may be only a fragment of its pathway.
Identifiers like vir:X953_15095 are KEGG genes, often of other species, which seem to stand in for this genome's matching genes.

reaction | equation | compartment | EC | gene rule | PMID
rxn06798_c: Sulfatide sulfohydrolase | Sulfatide + H2O <-> Cerebroside + Sulfate + H+ | cytosol | 3.1.6.1, 3.1.6.8 | vir:X953_15095 or meku:HUW50_24170 or meku:HUW50_24125 | -
rxn33707_c: Digalactosylceramide galactohydrolase | Digalactosylceramide + H2O <-> beta D-Galactose + Cerebroside | cytosol | 3.2.1.22 | lbj:LBJ_2282 | -
rxn31436_c: Sphinganine Nadp 3 Oxidoreductase | Sphinganine + NADP <-> 3-Dehydrosphinganine + NADPH + H+ | cytosol | 1.1.1.102 | lbj:LBJ_0680 | -
rxn01844_c: Sphingomyelin cholinephosphohydrolase | Sphingomyelin + H2O <-> Ceramide + Phosphocholine + H+ | cytosol | 3.1.4.12 | lwl:FHG68_02890 or lkm:EFP84_07675 or lst:LSS_20845 | -